A KEGG organism pathway
Organism: Burkholderia sp. PAMC 26561 (Prokaryotes > Bacteria > Betaproteobacteria > Burkholderia) (part 6 of 9)
Projected from a reference pathway through KEGG orthologs, so not all of it need apply to this organism.

Further reactions:
- Delta1-Piperideine-2-carboxylate <=> L-Pipecolate. L-Pipecolate + NADP+ <=> Delta1-Piperideine-2-carboxylate + NADPH + H+ (R02203, EC 1.5.1.1). Catalysed by 1-piperideine-2-carboxylate/1-pyrroline-2-carboxylate reductase [NAD(P)H]: AXG89_39245.
- L-2-Aminoadipate 6-semialdehyde <=> L-2-Aminoadipate (R13037). Catalysed by L-aminoadipate-semialdehyde dehydrogenase: AXG89_17835.
- L-2-Aminoadipate <=> 2-Oxoadipate. L-2-Aminoadipate + 2-Oxoglutarate <=> 2-Oxoadipate + L-Glutamate (R01939, EC 2.6.1.39). Catalysed by 2-aminoadipate transaminase: AXG89_10680, AXG89_17840.
- D-Glycerate <=> 2-Phospho-D-glycerate. D-Glycerate + ATP <=> 2-Phospho-D-glycerate + ADP (R08572, EC 2.7.1.165). Catalysed by glycerate 2-kinase: AXG89_12805.
- Uridine <=> alpha-D-Ribose 1-phosphate. Uridine + Orthophosphate <=> Uracil + alpha-D-Ribose 1-phosphate (R01876, EC 2.4.2.2). Catalysed by purine/pyrimidine-nucleoside phosphorylase: AXG89_35325.
- D-Ribulose 1-phosphate <=> Glycerone phosphate. D-Ribulose 1-phosphate <=> Glycerone phosphate + Glycolaldehyde (R12696, EC 4.1.2.17). Catalysed by L-fuculose-phosphate aldolase: AXG89_40570.
- Demethylmenaquinol <=> Menaquinol. Demethylmenaquinol + S-Adenosyl-L-methionine <=> Menaquinol + S-Adenosyl-L-homocysteine (R09736, EC 2.1.1.163). Catalysed by demethylmenaquinone methyltransferase / 2-methoxy-6-polyprenyl-1,4-benzoquinol methylase: AXG89_07880.
- Xylitol <=> D-Xylulose. Xylitol + NAD+ <=> D-Xylulose + NADH + H+ (R01896, EC 1.1.1.9). Catalysed by D-xylulose reductase: AXG89_35410.
- D-Xylulose <=> D-Xylulose 5-phosphate. ATP + D-Xylulose <=> ADP + D-Xylulose 5-phosphate (R01639, EC 2.7.1.17). Catalysed by xylulokinase: AXG89_09135, AXG89_13735.
- Coproporphyrin III <=> Fe-coproporphyrin III. Fe-coproporphyrin III + 2 H+ <=> Coproporphyrin III + Fe2+ (R11329, EC 4.99.1.9). Catalysed by protoporphyrin/coproporphyrin ferrochelatase: AXG89_08350.
- L-Galactose <=> L-Galactono-1,4-lactone. L-Galactose + NAD+ <=> L-Galactono-1,4-lactone + NADH + H+ (R07675, EC 1.1.1.122). Catalysed by D-threo-aldose 1-dehydrogenase: AXG89_19555.
- Pyruvate <=> L-Alanine. L-Alanine + 2-Oxoglutarate <=> Pyruvate + L-Glutamate (R00258, EC 2.6.1.2). Catalysed by alanine-synthesizing transaminase: AXG89_12640.
- CO2 <=> Formylmethanofuran. Formylmethanofuran + 2 Oxidized ferredoxin + H2O <=> Methanofuran + 2 Reduced ferredoxin + CO2 + 2 H+ (R03015, EC 1.2.7.12). Catalysed by 4Fe-4S ferredoxin: AXG89_36495.
- N-Acetyl-L-citrulline <=> L-Citrulline. N-Acetyl-L-citrulline + H2O <=> Acetate + L-Citrulline (R09107, EC 3.5.1.16). Catalysed by acetylornithine deacetylase: AXG89_12710, AXG89_38895.
- Anthraniloyl-CoA <=> 2-Methylquinolin-4-ol. Anthraniloyl-CoA + 2 Malonyl-CoA <=> 2-Methylquinolin-4-ol + 3 CO2 + 3 CoA (R12049, EC 2.3.1.-). Catalysed by acyl carrier protein: AXG89_01055.
- Indoleglycerol phosphate <=> Indole. Indoleglycerol phosphate <=> Indole + D-Glyceraldehyde 3-phosphate (R02340, EC 4.2.1.20). Catalysed by tryptophan synthase alpha chain: AXG89_20075; tryptophan synthase beta chain: AXG89_20065.
- Acetate <=> Acetyl phosphate. ATP + Acetate <=> ADP + Acetyl phosphate (R00315, EC 2.7.2.1). Catalysed by acetate kinase: AXG89_22470.
- Acetate <=> Acetyl-CoA. ATP + Acetate + CoA <=> AMP + Diphosphate + Acetyl-CoA (R00235, EC 6.2.1.1). Catalysed by acetyl-CoA synthetase: AXG89_05490, AXG89_15415, AXG89_19185.
- L-Gulonate <=> L-Gulono-1,4-lactone. L-Gulono-1,4-lactone + H2O <=> L-Gulonate (R02933, EC 3.1.1.17). Catalysed by gluconolactonase: AXG89_18555, AXG89_40650.
- 5,10-Methylenetetrahydrofolate <=> 5-Methyltetrahydrofolate. 5-Methyltetrahydrofolate + NAD+ <=> 5,10-Methylenetetrahydrofolate + NADH + H+ (R07168, EC 1.5.1.54). Catalysed by methylenetetrahydrofolate reductase (NADH): AXG89_05135.
- L-4-Hydroxyphenylglycine + L-Arginine + L-Serine <=> Nocardicin G. 5 ATP + 3 L-4-Hydroxyphenylglycine + L-Arginine + L-Serine + H2O <=> 5 AMP + 5 Diphosphate + Nocardicin G + L-4-Hydroxyphenylglycyl-L-arginine (R10880). Catalysed by MbtH protein: AXG89_41175.
- Phosphoenolpyruvate <=> 3-Phosphonopyruvate (R00661, EC 5.4.2.9). Catalysed by phosphoenolpyruvate phosphomutase: AXG89_10160.
- 3-Phosphonopyruvate <=> Phosphonoacetaldehyde. 3-Phosphonopyruvate <=> Phosphonoacetaldehyde + CO2 (R04053, EC 4.1.1.82). Catalysed by phosphonopyruvate decarboxylase: AXG89_10165.
- Thiamin monophosphate <=> Thiamine. Thiamin monophosphate + H2O <=> Thiamine + Orthophosphate (R02135, EC 3.1.3.100). Catalysed by ribosome biogenesis GTPase / thiamine phosphate phosphatase: AXG89_01350.
- 2-trans,6-trans-Farnesal <=> Farnesoic acid. 2-trans,6-trans-Farnesal + NAD+ + H2O <=> Farnesoic acid + NADH + H+ (R08146, EC 1.2.1.3). Catalysed by aldehyde dehydrogenase (NAD+): AXG89_01675, AXG89_07540, AXG89_17665, AXG89_35590, AXG89_39525, AXG89_39610.
- L-Threonine <=> 2-Oxobutanoate. L-Threonine <=> 2-Oxobutanoate + Ammonia (R00996, EC 4.3.1.19). Catalysed by threonine dehydratase: AXG89_07855, AXG89_12700.
- (Gal)1 (GlcNAc)2 (S)1 <=> (Gal)1 (GlcNAc)1 (S)1. G13074 + H2O <=> G01391 + N-Acetyl-D-glucosamine (R07809, EC 3.2.1.52). Catalysed by hexosaminidase: AXG89_09010.
- (Gal)1 (GlcNAc)2 (S)2 <=> (Gal)1 (GlcNAc)1 (S)1. G13073 + H2O <=> G01391 + N-Acetyl-D-glucosamine 6-sulfate (R07810, EC 3.2.1.52). Catalysed by hexosaminidase: AXG89_09010.
- S-Adenosyl-L-homocysteine <=> S-Ribosyl-L-homocysteine. S-Adenosyl-L-homocysteine + H2O <=> S-Ribosyl-L-homocysteine + Adenine (R00194, EC 3.2.2.9). Catalysed by adenosylhomocysteine nucleosidase: AXG89_00540.
- 7,8-Dihydroneopterin 3'-triphosphate <=> 6-Pyruvoyltetrahydropterin. 7,8-Dihydroneopterin 3'-triphosphate <=> 6-Pyruvoyltetrahydropterin + Triphosphate (R04286, EC 4.2.3.12). Catalysed by 6-pyruvoyltetrahydropterin/6-carboxytetrahydropterin synthase: AXG89_06075.
- L-Serine <=> O-Acetyl-L-serine. L-Serine + Acetyl-CoA <=> O-Acetyl-L-serine + CoA (R00586, EC 2.3.1.30). Catalysed by serine O-acetyltransferase: AXG89_11585, AXG89_18530.
- Ammonia <=> L-Glutamine. ATP + L-Glutamate + Ammonia <=> ADP + Orthophosphate + L-Glutamine (R00253, EC 6.3.1.2). Catalysed by glutamine synthetase: glnA (AXG89_11245).
- (2R)-3-Sulfolactate <=> 3-Sulfopyruvate. (2R)-3-Sulfolactate + NAD+ <=> 3-Sulfopyruvate + NADH + H+ (R07136, EC 1.1.1.37). Catalysed by malate dehydrogenase: AXG89_19960.
- L-Aspartate 4-semialdehyde <=> L-2,4-Diaminobutanoate. L-Glutamate + L-Aspartate 4-semialdehyde <=> 2-Oxoglutarate + L-2,4-Diaminobutanoate (R06977, EC 2.6.1.76). Catalysed by L-2,4-diaminobutyrate transaminase: AXG89_07535, AXG89_37585, AXG89_38510.
- 3-Oxopropanoate <=> Acetyl-CoA. 3-Oxopropanoate + CoA + NAD+ <=> Acetyl-CoA + CO2 + NADH + H+ (R00705, EC 1.2.1.18, 1.2.1.27). Catalysed by malonate-semialdehyde dehydrogenase (acetylating) / methylmalonate-semialdehyde dehydrogenase: AXG89_17490, AXG89_35145.
- 3-Oxopropanoate <=> Acetyl-CoA. 3-Oxopropanoate + CoA + NADP+ <=> Acetyl-CoA + CO2 + NADPH + H+ (R00706, EC 1.2.1.18). Catalysed by malonate-semialdehyde dehydrogenase (acetylating) / methylmalonate-semialdehyde dehydrogenase: AXG89_17490, AXG89_35145.
- Reduced FMN <=> FMN. Reduced FMN + NAD+ <=> FMN + NADH + H+ (R05705, EC 1.5.1.36). Catalysed by flavin reductase (NADH): AXG89_31780.
- Acetoacetate <=> (R)-3-Hydroxybutanoate. (R)-3-Hydroxybutanoate + NAD+ <=> Acetoacetate + NADH + H+ (R01361, EC 1.1.1.30). Catalysed by 3-hydroxybutyrate dehydrogenase: AXG89_19370.
- 3-Aminopropanal <=> beta-Alanine. 3-Aminopropanal + NAD+ + H2O <=> beta-Alanine + NADH + H+ (R00904, EC 1.2.1.3). Catalysed by aldehyde dehydrogenase (NAD+): AXG89_01675, AXG89_07540, AXG89_17665, AXG89_35590, AXG89_39525, AXG89_39610.
- 8-Amino-7-(carboxyamino)nonanoate <=> Dethiobiotin. 8-Amino-7-(carboxyamino)nonanoate + ATP <=> Dethiobiotin + ADP + Orthophosphate (R12934, EC 6.3.3.3). Catalysed by dethiobiotin synthetase: AXG89_06580.
- L-Histidine <=> Hercynine. L-Histidine + 3 S-Adenosyl-L-methionine + H+ <=> Hercynine + 3 S-Adenosyl-L-homocysteine (R01169, EC 2.1.1.44). Catalysed by L-histidine Nalpha-methyltransferase: AXG89_19105.
- 1D-myo-Inositol 3-phosphate <=> myo-Inositol. 1D-myo-Inositol 3-phosphate + H2O <=> myo-Inositol + Orthophosphate (R01187, EC 3.1.3.25). Catalysed by myo-inositol-1(or 4)-monophosphatase: AXG89_11575.
- N4-Acetylaminobutanal <=> 4-Acetamidobutanoate. N4-Acetylaminobutanal + NAD+ + H2O <=> 4-Acetamidobutanoate + NADH + H+ (R05050, EC 1.2.1.3). Catalysed by aldehyde dehydrogenase (NAD+): AXG89_01675, AXG89_07540, AXG89_17665, AXG89_35590, AXG89_39525, AXG89_39610.
- gamma-L-Glutamylputrescine <=> gamma-Glutamyl-gamma-aminobutyraldehyde. gamma-L-Glutamylputrescine + H2O + Oxygen <=> gamma-Glutamyl-gamma-aminobutyraldehyde + Ammonia + Hydrogen peroxide (R07415, EC 1.4.3.-). Catalysed by gamma-glutamylputrescine oxidase: AXG89_39595.
- (S)-Malate <=> Pyruvate + CO2. (S)-Malate + NADP+ <=> Pyruvate + CO2 + NADPH + H+ (R00216, EC 1.1.1.40). Catalysed by malate dehydrogenase (oxaloacetate-decarboxylating)(NADP+): AXG89_04565, AXG89_08440, AXG89_16790.
- 1-Acyl-sn-glycerol 3-phosphate <=> Phosphatidate. Phosphatidate + CoA <=> 1-Acyl-sn-glycerol 3-phosphate + Acyl-CoA (R02241, EC 2.3.1.51). Catalysed by 1-acyl-sn-glycerol-3-phosphate acyltransferase: AXG89_02475, AXG89_08680, AXG89_21735.
- (S)-1-Pyrroline-5-carboxylate <=> L-Proline. L-Proline + NAD+ <=> (S)-1-Pyrroline-5-carboxylate + NADH + H+ (R01248, EC 1.5.1.2). Catalysed by pyrroline-5-carboxylate reductase: AXG89_08270.
- N6-Hydroxy-L-lysine <=> N6-Acetyl-N6-hydroxy-L-lysine. Acetyl-CoA + N6-Hydroxy-L-lysine <=> CoA + N6-Acetyl-N6-hydroxy-L-lysine (R03168, EC 2.3.1.102). Catalysed by acetyl CoA:N6-hydroxylysine acetyl transferase: AXG89_37970.
- Prephenate <=> 3-(4-Hydroxyphenyl)pyruvate. Prephenate + NAD+ <=> 3-(4-Hydroxyphenyl)pyruvate + CO2 + NADH + H+ (R01728, EC 1.3.1.12). Catalysed by prephenate dehydrogenase: AXG89_01495.
- Succinate semialdehyde <=> Succinate. Succinate semialdehyde + NAD+ + H2O <=> Succinate + NADH + H+ (R00713, EC 1.2.1.16). Catalysed by succinate-semialdehyde dehydrogenase / glutarate-semialdehyde dehydrogenase: gabD, AXG89_19920, AXG89_23480, AXG89_29205, AXG89_41065.
- Succinate semialdehyde <=> Succinate. Succinate semialdehyde + NADP+ + H2O <=> Succinate + NADPH + H+ (R00714, EC 1.2.1.16, 1.2.1.79). Catalysed by succinate-semialdehyde dehydrogenase / glutarate-semialdehyde dehydrogenase: gabD, AXG89_19920, AXG89_23480, AXG89_29205, AXG89_41065.
- Prephenate <=> L-Arogenate. Oxaloacetate + L-Arogenate <=> L-Aspartate + Prephenate (R01731, EC 2.6.1.57). Catalysed by aromatic-amino-acid transaminase: AXG89_00060.
- 1-Acylglycerol <=> Glycerol. 1-Acylglycerol + H2O <=> Glycerol + Fatty acid (R01351, EC 3.1.1.23). Catalysed by acylglycerol lipase: AXG89_01425.
- L-Arogenate <=> L-Phenylalanine. L-Arogenate <=> L-Phenylalanine + H2O + CO2 (R00691, EC 4.2.1.51, 4.2.1.91). Catalysed by cyclohexadienyl dehydratase: AXG89_05515; chorismate mutase / prephenate dehydratase: AXG89_01505.
- UDP-glucuronate <=> UDP-D-xylose. UDP-glucuronate <=> UDP-D-xylose + CO2 (R01384, EC 4.1.1.35). Catalysed by UDP-glucuronate decarboxylase: AXG89_22385.
- GDP-4-dehydro-6-deoxy-D-mannose <=> GDP-L-fucose. GDP-L-fucose + NADP+ <=> GDP-4-dehydro-6-deoxy-D-mannose + NADPH + H+ (R05692, EC 1.1.1.271). Catalysed by GDP-L-fucose synthase: AXG89_01925.
- UDP-N-acetyl-alpha-D-glucosamine <=> UDP-N-acetyl-D-mannosamine (R00420, EC 5.1.3.14). Catalysed by UDP-N-acetylglucosamine 2-epimerase (non-hydrolysing): AXG89_34935.
- Hexadecanoic acid <=> Palmitoyl-CoA. ATP + Hexadecanoic acid + CoA <=> AMP + Palmitoyl-CoA + Diphosphate (R01280, EC 6.2.1.3). Catalysed by long-chain-fatty-acid---CoA ligase: AXG89_02860, AXG89_03575.
- Ubiquinone + NADH + H+ => Ubiquinol + NAD+. Ubiquinone + NADH + H+ + 4 H+ <=> Ubiquinol + NAD+ + 4 H+ (R11945, EC 7.1.1.2). Catalysed by NADH-quinone oxidoreductase subunit A: AXG89_00295; NADH-quinone oxidoreductase subunit B: AXG89_00290; NADH-quinone oxidoreductase subunit C: AXG89_00285; NADH-quinone oxidoreductase subunit D: AXG89_00280; NADH-quinone oxidoreductase subunit E: AXG89_00275; NADH-quinone oxidoreductase subunit F: AXG89_00270; NADH-quinone oxidoreductase subunit G: AXG89_00265; NADH-quinone oxidoreductase subunit H: AXG89_00260; NADH-quinone oxidoreductase subunit I: AXG89_00255; NADH-quinone oxidoreductase subunit J: AXG89_00250; NADH-quinone oxidoreductase subunit K: AXG89_00245; NADH-quinone oxidoreductase subunit L: AXG89_00240; NADH-quinone oxidoreductase subunit M: AXG89_00235, AXG89_22580; NADH-quinone oxidoreductase subunit N: AXG89_00230.
- D-Ribose 5-phosphate <=> 5-Phospho-alpha-D-ribose 1-diphosphate. ATP + D-Ribose 5-phosphate <=> AMP + 5-Phospho-alpha-D-ribose 1-diphosphate (R01049, EC 2.7.6.1). Catalysed by ribose-phosphate pyrophosphokinase: AXG89_07300.
- 2-Oxoadipate <=> Glutaryl-CoA. 2-Oxoadipate + CoA + NAD+ <=> Glutaryl-CoA + CO2 + NADH + H+ (R01933, EC 1.2.1.-). Catalysed by dihydrolipoyl dehydrogenase: AXG89_11310, AXG89_14830, AXG89_17475; 2-oxoglutarate dehydrogenase E2 component (dihydrolipoamide succinyltransferase): AXG89_14835.
- 3-Dehydroshikimate <=> 3,4-Dihydroxybenzoate. 3-Dehydroshikimate <=> 3,4-Dihydroxybenzoate + H2O (R01627, EC 4.2.1.118). Catalysed by 3-dehydroshikimate dehydratase: AXG89_13525.
- Malonyl-[acyl-carrier protein] + Hexadecanoyl-[acp] <=> 3-Oxostearoyl-[acp]. Hexadecanoyl-[acp] + Malonyl-[acyl-carrier protein] <=> 3-Oxostearoyl-[acp] + Acyl-carrier protein + CO2 (R07762, EC 2.3.1.179). Catalysed by 3-oxoacyl-[acyl-carrier-protein] synthase II: AXG89_01050.
- 3-Oxostearoyl-[acp] <=> (3R)-3-Hydroxyoctadecanoyl-[acyl-carrier protein]. 3-Oxostearoyl-[acp] + NADPH + H+ <=> (3R)-3-Hydroxyoctadecanoyl-[acyl-carrier protein] + NADP+ (R07763, EC 1.1.1.100). Catalysed by 3-oxoacyl-[acyl-carrier protein] reductase: fabG, AXG89_11005, AXG89_16355, AXG89_23545, AXG89_24145, AXG89_28545, AXG89_29140, AXG89_31450, AXG89_31870, AXG89_32645, AXG89_36300, AXG89_37505, AXG89_37565, AXG89_39335, AXG89_39340.
- (3R)-3-Hydroxyoctadecanoyl-[acyl-carrier protein] <=> (2E)-Octadecenoyl-[acp]. (3R)-3-Hydroxyoctadecanoyl-[acyl-carrier protein] <=> (2E)-Octadecenoyl-[acp] + H2O (R07764, EC 2.3.1.-, 4.2.1.-). Catalysed by 3-hydroxyacyl-[acyl-carrier-protein] dehydratase: fabZ.
- (2E)-Octadecenoyl-[acp] <=> Octadecanoyl-[acyl-carrier protein]. (2E)-Octadecenoyl-[acp] + NADH + H+ <=> Octadecanoyl-[acyl-carrier protein] + NAD+ (R07765, EC 1.3.1.9). Catalysed by enoyl-[acyl-carrier protein] reductase I: AXG89_11675.
- Retinol <=> Retinal. Retinol + NAD+ <=> Retinal + NADH + H+ (R02124, EC 1.1.1.1). Catalysed by S-(hydroxymethyl)glutathione dehydrogenase / alcohol dehydrogenase: AXG89_09075, AXG89_39275.
- CoA <=> Acyl-carrier protein. CoA + Apo-[acyl-carrier protein] <=> Adenosine 3',5'-bisphosphate + Acyl-carrier protein (R01625, EC 2.7.8.7, 2.7.8.-). Catalysed by holo-[acyl-carrier protein] synthase: AXG89_00985; 4'-phosphopantetheinyl transferase: AXG89_36475.
- Acetoacetyl-CoA <=> Acetoacetate. Succinyl-CoA + Acetoacetate <=> Succinate + Acetoacetyl-CoA (R00410, EC 2.8.3.5). Catalysed by 3-oxoacid CoA-transferase subunit A: AXG89_15130; 3-oxoacid CoA-transferase subunit B: AXG89_15125.
- Acetoacetyl-CoA <=> Acetoacetate. ATP + Acetoacetate + CoA <=> AMP + Diphosphate + Acetoacetyl-CoA (R01357, EC 6.2.1.16). Catalysed by acetoacetyl-CoA synthetase: AXG89_25340, AXG89_27345.
- Acetoacetyl-CoA <=> (S)-3-Hydroxybutanoyl-CoA. (S)-3-Hydroxybutanoyl-CoA + NADP+ <=> Acetoacetyl-CoA + NADPH + H+ (R01976, EC 1.1.1.157). Catalysed by 3-hydroxybutyryl-CoA dehydrogenase: AXG89_00170, AXG89_19600.
- (R)-3-Hydroxybutanoyl-CoA <=> Poly-beta-hydroxybutyrate. n (R)-3-Hydroxybutanoyl-CoA <=> Poly-beta-hydroxybutyrate + n CoA (R04254, EC 2.3.1.304). Catalysed by poly[(R)-3-hydroxyalkanoate] polymerase subunit PhaC: AXG89_14135.
- Poly-beta-hydroxybutyrate <=> (R)-3-((R)-3-Hydroxybutanoyloxy)butanoate. Poly-beta-hydroxybutyrate + H2O <=> Poly[(R)-3-hydroxybutanoate]x + (R)-3-((R)-3-Hydroxybutanoyloxy)butanoate (R05118, EC 3.1.1.75). Catalysed by poly(3-hydroxybutyrate) depolymerase: AXG89_10810.
- (R)-3-((R)-3-Hydroxybutanoyloxy)butanoate <=> (R)-3-Hydroxybutanoate. (R)-3-((R)-3-Hydroxybutanoyloxy)butanoate + H2O <=> 2 (R)-3-Hydroxybutanoate (R00048, EC 3.1.1.22). Catalysed by hydroxybutyrate-dimer hydrolase: AXG89_02600.
- 3-Oxopropanoate <=> beta-Alanine. L-Alanine + 3-Oxopropanoate <=> Pyruvate + beta-Alanine (R00907, EC 2.6.1.18). Catalysed by beta-alanine--pyruvate transaminase: AXG89_21170.
- Propanoyl-CoA <=> 2-Methylacetoacetyl-CoA. Propanoyl-CoA + Acetyl-CoA <=> CoA + 2-Methylacetoacetyl-CoA (R00927, EC 2.3.1.16). Catalysed by acetyl-CoA acyltransferase: AXG89_13165, AXG89_07945.
- 2,5-Dichloro-4-oxohex-2-enedioate <=> 2,5-Dichloro-carboxymethylenebut-2-en-4-olide. 2,5-Dichloro-carboxymethylenebut-2-en-4-olide + H2O <=> 2,5-Dichloro-4-oxohex-2-enedioate (R06835, EC 3.1.1.45). Catalysed by carboxymethylenebutenolidase: AXG89_20310.
- L-Glutamate <=> L-Glutamine. L-Glutamine + H2O <=> L-Glutamate + Ammonia (R00256, EC 3.5.1.2, 3.5.1.38, 6.3.5.5). Catalysed by glutaminase: AXG89_20515; carbamoyl-phosphate synthase large subunit: carB; carbamoyl-phosphate synthase small subunit: AXG89_00845; glutamin-(asparagin-)ase: AXG89_12855.
- L-Glutamate <=> D-Glutamate (R00260, EC 5.1.1.3). Catalysed by glutamate racemase: AXG89_15440.
- 2-Oxoglutarate <=> L-Glutamate. 2 L-Glutamate + NADP+ <=> L-Glutamine + 2-Oxoglutarate + NADPH + H+ (R00114, EC 1.4.1.13). Catalysed by glutamate synthase (NADPH) large chain: AXG89_04075; glutamate synthase (NADPH) small chain: gltD.
- L-Glutamate <=> (S)-1-Pyrroline-5-carboxylate. (S)-1-Pyrroline-5-carboxylate + NAD+ + 2 H2O <=> L-Glutamate + NADH + H+ (R00707, EC 1.2.1.88). Catalysed by RHH-type transcriptional regulator, proline utilization regulon repressor / proline dehydrogenase / delta 1-pyrroline-5-carboxylate dehydrogenase: putA.
- 2-Oxoglutarate <=> L-Glutamate. L-Glutamate + NAD+ + H2O <=> 2-Oxoglutarate + Ammonia + NADH + H+ (R00243, EC 1.4.1.3). Catalysed by glutamate dehydrogenase (NAD(P)+): AXG89_07990.
- Glyoxylate <=> 2-Hydroxy-3-oxopropanoate. 2 Glyoxylate <=> 2-Hydroxy-3-oxopropanoate + CO2 (R00013, EC 4.1.1.47). Catalysed by tartronate-semialdehyde synthase: AXG89_12535.
- 2-Hydroxy-3-oxopropanoate <=> 2-Dehydro-3-deoxy-D-glucarate. 2-Hydroxy-3-oxopropanoate + Pyruvate <=> 2-Dehydro-3-deoxy-D-glucarate (R03277, EC 4.1.2.20). Catalysed by 2-dehydro-3-deoxyglucarate aldolase: AXG89_06080, AXG89_15865.
- Glyoxylate <=> Glycolate. Glycolate + NADP+ <=> Glyoxylate + NADPH + H+ (R00465, EC 1.1.1.79). Catalysed by glyoxylate/hydroxypyruvate/2-ketogluconate reductase: AXG89_01155, AXG89_13870; glyoxylate/hydroxypyruvate reductase: AXG89_06560, AXG89_17905, AXG89_39510.
- L-erythro-4-Hydroxyglutamate <=> L-1-Pyrroline-3-hydroxy-5-carboxylate. L-1-Pyrroline-3-hydroxy-5-carboxylate + NAD+ + 2 H2O <=> L-erythro-4-Hydroxyglutamate + NADH + H+ (R04444, EC 1.2.1.88). Catalysed by RHH-type transcriptional regulator, proline utilization regulon repressor / proline dehydrogenase / delta 1-pyrroline-5-carboxylate dehydrogenase: putA.
- L-erythro-4-Hydroxyglutamate <=> L-1-Pyrroline-3-hydroxy-5-carboxylate. L-1-Pyrroline-3-hydroxy-5-carboxylate + NADP+ + 2 H2O <=> L-erythro-4-Hydroxyglutamate + NADPH + H+ (R04445, EC 1.2.1.88). Catalysed by RHH-type transcriptional regulator, proline utilization regulon repressor / proline dehydrogenase / delta 1-pyrroline-5-carboxylate dehydrogenase: putA.
- L-erythro-4-Hydroxyglutamate <=> L-4-Hydroxyglutamate semialdehyde. L-erythro-4-Hydroxyglutamate + NADH + H+ <=> L-4-Hydroxyglutamate semialdehyde + NAD+ + H2O (R05051, EC 1.2.1.88). Catalysed by RHH-type transcriptional regulator, proline utilization regulon repressor / proline dehydrogenase / delta 1-pyrroline-5-carboxylate dehydrogenase: putA.
- Glyoxylate <=> Glycolate. Glycolate + Acceptor <=> Glyoxylate + Reduced acceptor (R00476, EC 1.1.99.14). Catalysed by glycolate dehydrogenase FAD-linked subunit: AXG89_08290; glycolate dehydrogenase FAD-binding subunit: glcE; glycolate dehydrogenase iron-sulfur subunit: glcF.
- L-Serine + Glyoxylate <=> Glycine + Hydroxypyruvate. L-Serine + Pyruvate <=> Hydroxypyruvate + L-Alanine (R00585, EC 2.6.1.51). Catalysed by alanine-glyoxylate transaminase / serine-glyoxylate transaminase / serine-pyruvate transaminase: AXG89_35975.
- Glycolaldehyde <=> Glycolate. Glycolaldehyde + NAD+ + H2O <=> Glycolate + NADH + H+ (R01333, EC 1.2.1.21). Catalysed by lactaldehyde dehydrogenase / glycolaldehyde dehydrogenase: AXG89_13805.
- Pyridoxine <=> Pyridoxine phosphate. ATP + Pyridoxine <=> ADP + Pyridoxine phosphate (R01909, EC 2.7.1.35). Catalysed by pyridoxine kinase: AXG89_17460.
- Pyridoxine <=> Pyridoxine phosphate. Pyridoxine + Orthophosphate <=> Pyridoxine phosphate + H2O (R01911, EC 3.1.3.74). Catalysed by sugar-phosphatase / pyridoxal phosphatase: AXG89_06705.
- Hydroxypyruvate <=> 2-Hydroxy-3-oxopropanoate (R01394, EC 5.3.1.22). Catalysed by hydroxypyruvate isomerase: AXG89_12530.
- Glycine <=> L-2-Amino-3-oxobutanoic acid. Acetyl-CoA + Glycine <=> CoA + L-2-Amino-3-oxobutanoic acid (R00371, EC 2.3.1.29). Catalysed by glycine C-acetyltransferase: AXG89_16695.
- Glycine <=> L-Threonine. L-Threonine <=> Glycine + Acetaldehyde (R00751, EC 4.1.2.48). Catalysed by threonine aldolase: AXG89_00650, AXG89_16890, AXG89_34495.
- L-Threonine <=> L-2-Amino-3-oxobutanoic acid. L-Threonine + NAD+ <=> L-2-Amino-3-oxobutanoic acid + NADH + H+ (R01465, EC 1.1.1.103). Catalysed by threonine 3-dehydrogenase: tdh (AXG89_16700).
- Ammonia <=> Carbamoyl phosphate. ATP + Ammonia + HCO3- <=> ADP + Carbamoyl phosphate + H2O (R00150, EC 2.7.2.2). Catalysed by carbamate kinase: AXG89_05370.
- alpha-Aminopropiononitrile <=> Alanine. alpha-Aminopropiononitrile + 2 H2O <=> Alanine + Ammonia (R03542, EC 3.5.5.1). Catalysed by nitrilase: AXG89_12870, AXG89_21895, AXG89_24385, AXG89_28305, AXG89_29845.
- gamma-Amino-gamma-cyanobutanoate <=> Glutamate. gamma-Amino-gamma-cyanobutanoate + 2 H2O <=> Glutamate + Ammonia (R01887, EC 3.5.5.1). Catalysed by nitrilase: AXG89_12870, AXG89_21895, AXG89_24385, AXG89_28305, AXG89_29845.
- L-Aspartate <=> D-Aspartate (R00491, EC 5.1.1.13). Catalysed by aspartate racemase: AXG89_21950.
- Pyruvate <=> (S)-Lactate. (S)-Lactate + 2 Ferricytochrome c <=> Pyruvate + 2 Ferrocytochrome c + 2 H+ (R00196, EC 1.1.2.3). Catalysed by L-lactate dehydrogenase (cytochrome): lldD (AXG89_39265).
- Acetate <=> Acetyl adenylate. ATP + Acetate <=> Diphosphate + Acetyl adenylate (R00316, EC 6.2.1.1). Catalysed by acetyl-CoA synthetase: AXG89_05490, AXG89_15415, AXG89_19185.
- Acetyl adenylate <=> Acetyl-CoA. Acetyl adenylate + CoA <=> AMP + Acetyl-CoA (R00236, EC 6.2.1.1). Catalysed by acetyl-CoA synthetase: AXG89_05490, AXG89_15415, AXG89_19185.
- Acetaldehyde <=> Acetate. Acetaldehyde + NAD+ + H2O <=> Acetate + NADH + H+ (R00710, EC 1.2.1.3). Catalysed by aldehyde dehydrogenase (NAD+): AXG89_01675, AXG89_07540, AXG89_17665, AXG89_35590, AXG89_39525, AXG89_39610.
- Acetaldehyde <=> Acetate. Acetaldehyde + NADP+ + H2O <=> Acetate + NADPH + H+ (R00711, EC 1.2.1.-). Catalysed by aldehyde dehydrogenase: AXG89_34570.
- Phosphonoacetaldehyde <=> Phosphonoacetate. Phosphonoacetaldehyde + NAD+ + H2O <=> Phosphonoacetate + NADH + H+ (R04251, EC 1.2.1.-). Catalysed by phosphonoacetaldehyde dehydrogenase: AXG89_18170.
- Phosphonoacetate <=> Acetate. Phosphonoacetate + H2O <=> Acetate + Orthophosphate (R00318, EC 3.11.1.2). Catalysed by phosphonoacetate hydrolase: AXG89_18175.
- Methylphosphonate <=> alpha-D-Ribose 1-methylphosphonate 5-triphosphate. ATP + Methylphosphonate <=> alpha-D-Ribose 1-methylphosphonate 5-triphosphate + Adenine (R10185, EC 2.7.8.37). Catalysed by alpha-D-ribose 1-methylphosphonate 5-triphosphate synthase subunit PhnL: AXG89_15935; alpha-D-ribose 1-methylphosphonate 5-triphosphate synthase subunit PhnI: AXG89_15920; alpha-D-ribose 1-methylphosphonate 5-triphosphate synthase subunit PhnH: AXG89_15915; alpha-D-ribose 1-methylphosphonate 5-triphosphate synthase subunit PhnG: AXG89_15910.
- alpha-D-Ribose 1-methylphosphonate 5-triphosphate <=> alpha-D-Ribose 1-methylphosphonate 5-phosphate. alpha-D-Ribose 1-methylphosphonate 5-triphosphate + H2O <=> alpha-D-Ribose 1-methylphosphonate 5-phosphate + Diphosphate (R10186, EC 3.6.1.63). Catalysed by alpha-D-ribose 1-methylphosphonate 5-triphosphate diphosphatase: AXG89_15940.
- alpha-D-Ribose 1-methylphosphonate 5-phosphate <=> alpha-D-Ribose 1,2-cyclic phosphate 5-phosphate. alpha-D-Ribose 1-methylphosphonate 5-phosphate + S-Adenosyl-L-methionine + Reduced acceptor <=> alpha-D-Ribose 1,2-cyclic phosphate 5-phosphate + Methane + L-Methionine + 5'-Deoxyadenosine + Acceptor (R10204, EC 4.7.1.1). Catalysed by alpha-D-ribose 1-methylphosphonate 5-phosphate C-P lyase: AXG89_15925.
- D-Ribose 1,5-bisphosphate <=> 5-Phospho-alpha-D-ribose 1-diphosphate. D-Ribose 1,5-bisphosphate + ATP <=> 5-Phospho-alpha-D-ribose 1-diphosphate + ADP (R06836, EC 2.7.4.23). Catalysed by ribose 1,5-bisphosphokinase: AXG89_15895.
- (S)-Lactate <=> Lactoyl-CoA. Lactoyl-CoA + Propanoate <=> (S)-Lactate + Propanoyl-CoA (R01449, EC 2.8.3.1). Catalysed by propionate CoA-transferase: AXG89_41275.
- Methylglyoxal <=> Pyruvate. Methylglyoxal + NAD+ + H2O <=> Pyruvate + NADH + H+ (R00203, EC 1.2.1.22). Catalysed by lactaldehyde dehydrogenase / glycolaldehyde dehydrogenase: AXG89_13805.
- Pyruvate <=> (R)-Lactate. (R)-Lactate + 2 Ferricytochrome c <=> Pyruvate + 2 Ferrocytochrome c + 2 H+ (R00197, EC 1.1.2.4). Catalysed by D-lactate dehydrogenase (cytochrome): AXG89_08295.
- Acetyl phosphate <=> Acetate. Acetyl phosphate + H2O <=> Acetate + Orthophosphate (R00317, EC 3.6.1.7). Catalysed by acylphosphatase: AXG89_19110.
- Pyruvate <=> Acetyl-CoA. Pyruvate + CoA + NAD+ <=> Acetyl-CoA + CO2 + NADH + H+ (R00209, EC 1.2.1.104). Catalysed by pyruvate dehydrogenase E1 component: aceE (AXG89_11300), AXG89_14685; dihydrolipoyl dehydrogenase: AXG89_11310, AXG89_14830, AXG89_17475; pyruvate dehydrogenase E2 component (dihydrolipoyllysine-residue acetyltransferase): AXG89_11305.
- Pyruvate <=> (R)-Lactate. (R)-Lactate + NAD+ <=> Pyruvate + NADH + H+ (R00704, EC 1.1.1.28). Catalysed by D-lactate dehydrogenase: AXG89_09185, AXG89_39860.
- Pyruvate <=> L-Cysteine. L-Cysteine + H2O <=> Hydrogen sulfide + Pyruvate + Ammonia (R00782, EC 4.4.1.13). Catalysed by cysteine-S-conjugate beta-lyase: AXG89_14090.
- L-Cystine <=> Thiocysteine. L-Cystine + H2O <=> Pyruvate + Ammonia + Thiocysteine (R02408, EC 4.4.1.13). Catalysed by cysteine-S-conjugate beta-lyase: AXG89_14090.
- D-Alanine <=> D-Alanyl-D-alanine. ATP + 2 D-Alanine <=> ADP + Orthophosphate + D-Alanyl-D-alanine (R01150, EC 6.3.2.4). Catalysed by D-alanine-D-alanine ligase: AXG89_03505.
- Pyruvate <=> Mercaptopyruvate. Mercaptopyruvate + Thioredoxin <=> Hydrogen sulfide + Pyruvate + Thioredoxin disulfide (R03105, EC 2.8.1.2). Catalysed by thiosulfate/3-mercaptopyruvate sulfurtransferase: AXG89_20315.
- Pyruvate <=> Acetate. Pyruvate + Ubiquinone + H2O <=> Acetate + Ubiquinol + CO2 (R03145, EC 1.2.5.1). Catalysed by pyruvate dehydrogenase (quinone): AXG89_09505, AXG89_22380, AXG89_23920, AXG89_28770.
- L-Cysteine + [Enzyme]-cysteine <=> [Enzyme]-S-sulfanylcysteine. [Enzyme]-cysteine + L-Cysteine <=> [Enzyme]-S-sulfanylcysteine + L-Alanine (R07460, EC 2.8.1.7). Catalysed by cysteine desulfurase: AXG89_11355.
- Phosphoenolpyruvate <=> Pyruvate. Nucleoside triphosphate + Pyruvate <=> NDP + Phosphoenolpyruvate (R02320, EC 2.7.1.40). Catalysed by pyruvate kinase: AXG89_08965.
- Oxaloacetate <=> L-Aspartate. L-Aspartate + H2O + Oxygen <=> Oxaloacetate + Ammonia + Hydrogen peroxide (R00357, EC 1.4.3.16). Catalysed by L-aspartate oxidase: AXG89_09420.
- 2-Oxoglutarate <=> Succinyl-CoA. 2-Oxoglutarate + CoA + NAD+ <=> Succinyl-CoA + CO2 + NADH + H+ (R08549, EC 1.2.1.105). Catalysed by 2-oxoglutarate dehydrogenase E1 component: sucA; dihydrolipoyl dehydrogenase: AXG89_11310, AXG89_14830, AXG89_17475; 2-oxoglutarate dehydrogenase E2 component (dihydrolipoamide succinyltransferase): AXG89_14835.
- D-Glutamate <=> D-Glutamine. D-Glutamine + H2O <=> D-Glutamate + Ammonia (R01579, EC 3.5.1.2, 3.5.1.38). Catalysed by glutaminase: AXG89_20515; glutamin-(asparagin-)ase: AXG89_12855.
- (3S)-Citramalyl-CoA <=> Itaconyl-CoA. (3S)-Citramalyl-CoA <=> Itaconyl-CoA + H2O (R02491, EC 4.2.1.56). Catalysed by itaconyl-CoA hydratase: AXG89_23910, AXG89_28780, AXG89_40395.
- (3S)-Citramalyl-CoA <=> (S)-2-Methylmalate. Succinyl-CoA + (S)-2-Methylmalate <=> Succinate + (3S)-Citramalyl-CoA (R03154, EC 2.8.3.22). Catalysed by itaconate CoA-transferase: AXG89_23885, AXG89_28805.
- trans,trans-Farnesyl diphosphate <=> Squalene. 2 trans,trans-Farnesyl diphosphate + NADPH + H+ <=> Squalene + 2 Diphosphate + NADP+ (R06223, EC 2.5.1.21). Catalysed by farnesyl-diphosphate farnesyltransferase: AXG89_36185.
- 5'-Methylthioadenosine <=> 5'-S-Methyl-5'-thioinosine. 5'-Methylthioadenosine + H2O <=> 5'-S-Methyl-5'-thioinosine + Ammonia (R09660, EC 3.5.4.31). Catalysed by 5-methylthioadenosine/S-adenosylhomocysteine deaminase: AXG89_23825, AXG89_28865.
- Succinate semialdehyde <=> 2,4-Dihydroxyhept-2-enedioate. Succinate semialdehyde + Pyruvate <=> 2,4-Dihydroxyhept-2-enedioate (R01647, EC 4.1.2.52). Catalysed by 4-hydroxy-2-oxoheptanedioate aldolase: AXG89_40850.
- 4-Hydroxybutanoic acid <=> Succinate semialdehyde. 4-Hydroxybutanoic acid + NAD+ <=> Succinate semialdehyde + NADH + H+ (R01644, EC 1.1.1.61). Catalysed by 4-hydroxybutyrate dehydrogenase: AXG89_00640, AXG89_13410.
- 2-Methylpropanoyl-CoA <=> 2-Methylprop-2-enoyl-CoA. 2-Methylpropanoyl-CoA + Acceptor <=> 2-Methylprop-2-enoyl-CoA + Reduced acceptor (R02661, EC 1.3.8.7). Catalysed by acyl-CoA dehydrogenase: AXG89_00190, AXG89_14560, AXG89_21080, AXG89_31295, AXG89_38350.
- 2-Methylprop-2-enoyl-CoA <=> (S)-3-Hydroxyisobutyryl-CoA. 2-Methylprop-2-enoyl-CoA + H2O <=> (S)-3-Hydroxyisobutyryl-CoA (R04224, EC 4.2.1.17). Catalysed by enoyl-CoA hydratase: AXG89_03615.
- (S)-3-Hydroxyisobutyrate <=> (S)-Methylmalonate semialdehyde. (S)-3-Hydroxyisobutyrate + NAD+ <=> (S)-Methylmalonate semialdehyde + NADH + H+ (R05066, EC 1.1.1.31). Catalysed by 3-hydroxyisobutyrate dehydrogenase: AXG89_17485, AXG89_17670, AXG89_40020.
- (S)-Methylmalonate semialdehyde <=> Propanoyl-CoA. (S)-Methylmalonate semialdehyde + CoA + NAD+ <=> Propanoyl-CoA + CO2 + NADH + H+ (R00935, EC 1.2.1.27). Catalysed by malonate-semialdehyde dehydrogenase (acetylating) / methylmalonate-semialdehyde dehydrogenase: AXG89_17490, AXG89_35145.
- (S)-Methylmalonate semialdehyde <=> Methylmalonate. (S)-Methylmalonate semialdehyde + NAD+ + H2O <=> Methylmalonate + NADH + H+ (R03869, EC 1.2.1.3). Catalysed by aldehyde dehydrogenase (NAD+): AXG89_01675, AXG89_07540, AXG89_17665, AXG89_35590, AXG89_39525, AXG89_39610.
- (S)-Methylmalonate semialdehyde <=> L-3-Aminoisobutanoate. L-Alanine + (S)-Methylmalonate semialdehyde <=> Pyruvate + L-3-Aminoisobutanoate (R04187, EC 2.6.1.18). Catalysed by beta-alanine--pyruvate transaminase: AXG89_21170.
- Phosphatidylcholine <=> Phosphatidate. Phosphatidylcholine + H2O <=> Phosphatidate + Choline (R01310, EC 3.1.4.4). Catalysed by phospholipase D1/2: AXG89_21185.
- D-Phenylalanine <=> Phenylpyruvate. D-Phenylalanine + H2O + Quinone <=> Phenylpyruvate + Ammonia + Hydroquinone (R01374, EC 1.4.5.1). Catalysed by D-amino-acid dehydrogenase: AXG89_01405, AXG89_12850.

This pathway is Metabolic pathways - Burkholderia sp. PAMC 26561.
KEGG pathway bum01100
